Organism: Prevotella salivae DSM 15606
Category: Metabolite Pathway / Metabolic
Propagated by homology from SMP0001758

Summary:
Phospholipids are membrane components in E. coli. The major phospholipids of E. coli are phosphatidylethanolamine, phosphatidylglycerol, and cardiolipin. All phospholipids contain sn-glycerol-3-phosphate esterified with fatty acids at the sn-1 and sn-2 positions. The reaction starts from a glycerone phosphate (dihydroxyacetone phosphate) produced in glycolysis. The glycerone phosphate is transformed into an sn-glycerol 3-phosphate (glycerol 3 phosphate) by NADPH-driven glycerol-3-phosphate dehydrogenase. sn-Glycerol 3-phosphate is transformed to a 1-acyl-sn-glycerol 3-phosphate (lysophosphatidic acid). This can be achieved by an sn-glycerol-3-phosphate acyltransferase that interacts either with a long-chain acyl-CoA or with an acyl-[acp]. The 1-acyl-sn-glycerol 3-phosphate is transformed into a 1,2-diacyl-sn-glycerol 3-phosphate (phosphatidic acid) through a 1-acylglycerol-3-phosphate O-acyltransferase. This compound is then converted into a CPD-diacylglycerol through a CTP phosphatidate cytididyltransferase. CPD-diacylglycerol can be transformed either into an L-1-phosphatidylserine or an L-1-phosphatidylglycerol-phosphate through a phosphatidylserine synthase or a phosphatidylglycerophosphate synthase, respectively. The L-1-phosphatidylserine transforms into L-1-phosphatidylethanolamine through a phosphatidylserine decarboxylase. On the other hand, L-1-phosphatidylglycerol-phosphate gets transformed into an L-1-phosphatidyl-glycerol through a phosphatidylglycerophosphatase. These 2 products combine to produce a cardiolipin and an ethanolamine. The L-1 phosphatidyl-glycerol can also interact with cardiolipin synthase resulting in a glycerol and a cardiolipin.

Pathway: Phospholipid Biosynthesis CL(10:0/10:0/10:0/10:0) (SMP0646910)